One subsystem of GCA_014931415.1 (dienerlab/2026_strain_course), a genome-scale metabolic model of an organism or community that the file does not name: 88 reactions and 10 genes.

reaction | equation | compartment | EC | gene rule | PMID
Dodecanoyl-[acyl-carrier protein]:malonyl-CoA C-acyltransferase(decarboxylating, oxoacyl- and enoyl-reducing) | H+ + NADH + (2E)-Dodecenoyl-[acp] → NAD + Dodecanoyl-ACP | cytosol | 2.3.1.85, 2.3.1.86 | CP063121_1_1369 or CP063121_1_1693 or CP063121_1_1817 | -
dodecanoyl-[acyl-carrier-protein]:malonyl-[acyl-carrier-protein] C-acyltransferase (decarboxylating) | H+ + Dodecanoyl-ACP + Malonyl-acyl-carrierprotein- → CO2 + 3-oxotetradecanoyl-acp + ACP | cytosol | 2.3.1.85, 2.3.1.86 | CP063121_1_1369 or CP063121_1_1614 or CP063121_1_1817 or CP063121_1_208 or CP063121_1_213 | -
(3R)-3-Hydroxytetradecanoyl-[acyl-carrier-protein]:NADP+ oxidoreductase | NADP + HMA ⇌ H+ + NADPH + 3-oxotetradecanoyl-acp | cytosol | 2.3.1.85, 2.3.1.86 | CP063121_1_1369 or CP063121_1_1817 or CP063121_1_207 or CP063121_1_211 | -
(3R)-3-Hydroxybutanoyl-[acyl-carrier-protein] hydro-lyase | (R)-3-Hydroxybutanoyl-[acyl-carrier protein] → H2O + But-2-enoyl-[acyl-carrier protein] | cytosol | 4.2.1.59 | CP063121_1_1469 or CP063121_1_909 | -
Butyryl-[acyl-carrier protein]:malonyl-CoA C-acyltransferase(decarboxylating, oxoacyl- and enoyl-reducing) | H+ + NADH + But-2-enoyl-[acyl-carrier protein] → NAD + Butyryl-ACP | cytosol | 2.3.1.85, 2.3.1.86 | CP063121_1_1369 or CP063121_1_1693 or CP063121_1_1817 | -
butyryl-[acyl-carrier protein]:malonyl-[acyl-carrier-protein] C-acyltransferase (decarboxylating) | H+ + Butyryl-ACP + Malonyl-acyl-carrierprotein- → CO2 + 3-Oxohexanoyl-[acp] + ACP | cytosol | 2.3.1.85, 2.3.1.86 | CP063121_1_1369 or CP063121_1_1614 or CP063121_1_1817 or CP063121_1_208 or CP063121_1_213 | -
(3R)-3-Hydroxyhexanoyl-[acyl-carrier-protein]:NADP+ oxidoreductase | NADP + D-3-Hydroxyhexanoyl-[acp] ⇌ H+ + NADPH + 3-Oxohexanoyl-[acp] | cytosol | 2.3.1.85, 2.3.1.86 | CP063121_1_1369 or CP063121_1_1817 or CP063121_1_207 or CP063121_1_211 | -
Butyryl-[acyl-carrier protein]:malonyl-CoA C-acyltransferase(decarboxylating, oxoacyl- and enoyl-reducing and thioester-hydrolysing) | H+ + NADPH + But-2-enoyl-[acyl-carrier protein] → NADP + Butyryl-ACP | cytosol | 1.3.1.10, 1.3.1.104, 1.3.1.39 | CP063121_1_1693 | -
3-hydroxyacyl-[acyl-carrier-protein] dehydratase (n-C4:0) | (R)-3-Hydroxyacyl-[acyl-carrier protein] ⇌ H2O + But-2-enoyl-[acyl-carrier protein] | cytosol | 4.2.1.59 | CP063121_1_1469 or CP063121_1_909 | -
(3R)-3-Hydroxybutanoyl-[acyl-carrier-protein] hydro-lyase | D-3-Hydroxyhexanoyl-[acp] ⇌ H2O + (2E)-Hexenoyl-[acp] | cytosol | 2.3.1.85, 2.3.1.86 | CP063121_1_1369 or CP063121_1_1469 or CP063121_1_1817 or CP063121_1_909 | -
Hexanoyl-[acyl-carrier protein]:malonyl-CoA C-acyltransferase(decarboxylating, oxoacyl- and enoyl-reducing) | H+ + NADH + (2E)-Hexenoyl-[acp] → NAD + Hexanoyl-ACP | cytosol | 2.3.1.85, 2.3.1.86 | CP063121_1_1369 or CP063121_1_1693 or CP063121_1_1817 | -
hexanoyl-[acyl-carrier protein]:malonyl-[acyl-carrier-protein] C-acyltransferase (decarboxylating) | H+ + Hexanoyl-ACP + Malonyl-acyl-carrierprotein- → CO2 + 3-oxooctanoyl-acp + ACP | cytosol | 2.3.1.85, 2.3.1.86 | CP063121_1_1369 or CP063121_1_1614 or CP063121_1_1817 or CP063121_1_208 or CP063121_1_213 | -
(3R)-3-Hydroxyoctanoyl-[acyl-carrier-protein]:NADP+ oxidoreductase | NADP + (R)-3-Hydroxyoctanoyl-[acyl-carrier protein] ⇌ H+ + NADPH + 3-oxooctanoyl-acp | cytosol | 2.3.1.85, 2.3.1.86 | CP063121_1_1369 or CP063121_1_1817 or CP063121_1_207 or CP063121_1_211 | -
Hexanoyl-[acyl-carrier protein]:oxoacyl- and enoyl-reducing and thioester-hydrolysing) | H+ + NADPH + (2E)-Hexenoyl-[acp] → NADP + Hexanoyl-ACP | cytosol | 2.3.1.85, 2.3.1.86 | CP063121_1_1369 or CP063121_1_1693 or CP063121_1_1817 | -
(3R)-3-Hydroxypalmitoyl-[acyl-carrier-protein] hydro-lyase | R-3-hydroxypalmitoyl-acyl-carrierprotein- ⇌ H2O + (2E)-Hexadecenoyl-[acp] | cytosol | 2.3.1.85, 2.3.1.86 | CP063121_1_1369 or CP063121_1_1469 or CP063121_1_1817 or CP063121_1_909 | -
Hexadecanoyl-[acyl-carrier protein]:malonyl-CoA C-acyltransferase(decarboxylating, oxoacyl- and enoyl-reducing) | H+ + NADH + (2E)-Hexadecenoyl-[acp] → NAD + hexadecanoyl-acp | cytosol | 2.3.1.85, 2.3.1.86 | CP063121_1_1369 or CP063121_1_1693 or CP063121_1_1817 | -
Hexadecanoyl-[acyl-carrier protein:malonyl-CoA C-acyltransferase(decarboxylating, oxoacyl- and enoyl-reducing and thioester-hydrolysing) | H+ + NADPH + (2E)-Hexadecenoyl-[acp] → NADP + hexadecanoyl-acp | cytosol | 2.3.1.85, 2.3.1.86 | CP063121_1_1369 or CP063121_1_1693 or CP063121_1_1817 | -
trans hexadecenoyl-[acp] reductase | H+ + NADH + (2E)-Hexadecenoyl-[acp] → NAD + Palmitoyl-ACP | cytosol | 1.3.1.9 | CP063121_1_1693 | -
3-oxoacyl-[acyl-carrier-protein] synthase (n-C18:0) | H+ + Malonyl-acyl-carrierprotein- + Palmitoyl-ACP → CO2 + ACP + 3-Oxooctadecanoyl-[acyl-carrier protein] | cytosol | 2.3.1.179, 2.3.1.41 | CP063121_1_1614 or CP063121_1_208 | -
3-oxoacyl-[acyl-carrier-protein] reductase (n-C18:0) | H+ + NADPH + 3-Oxooctadecanoyl-[acyl-carrier protein] ⇌ NADP + R-3-Hydroxyoctadecanoyl-acyl-carrierprotein- | cytosol | 1.1.1.100 | CP063121_1_207 or CP063121_1_211 | -
3-hydroxyacyl-[acyl-carrier-protein] dehydratase (n-C18:0) | R-3-Hydroxyoctadecanoyl-acyl-carrierprotein- → H2O + trans-octadec-2-enoyl-[acyl-carrier protein] | cytosol | 4.2.1.59 | CP063121_1_1469 or CP063121_1_909 | -
trans hexadecenoyl-[acp] reductase (NADPH, B-specific) | H+ + NADPH + (2E)-Hexadecenoyl-[acp] ⇌ NADP + Palmitoyl-ACP | cytosol | 1.3.1.10, 1.3.1.104, 1.3.1.39 | CP063121_1_1693 | -
(3R)-3-Hydroxybutanoyl-[acyl-carrier-protein] hydro-lyase | (R)-3-Hydroxyoctanoyl-[acyl-carrier protein] → H2O + (2E)-Octenoyl-[acp] | cytosol | 2.3.1.85, 2.3.1.86 | CP063121_1_1369 or CP063121_1_1469 or CP063121_1_1817 or CP063121_1_909 | -
Octanoyl-[acyl-carrier protein]:malonyl-CoA C-acyltransferase(decarboxylating, oxoacyl- and enoyl-reducing) | H+ + NADH + (2E)-Octenoyl-[acp] → NAD + Octanoyl-ACP | cytosol | 2.3.1.85, 2.3.1.86 | CP063121_1_1369 or CP063121_1_1693 or CP063121_1_1817 | -
Octanoyl-[acyl-carrier protein]:malonyl-[acyl-carrier-protein] C-acyltransferase (decarboxylating) | H+ + Octanoyl-ACP + Malonyl-acyl-carrierprotein- → CO2 + 3-oxodecanoyl-acp + ACP | cytosol | 2.3.1.85, 2.3.1.86 | CP063121_1_1369 or CP063121_1_1614 or CP063121_1_1817 or CP063121_1_208 or CP063121_1_213 | -
(3R)-3-Hydroxydecanoyl-[acyl-carrier-protein]:NADP+ oxidoreductase | H+ + NADPH + 3-oxodecanoyl-acp → NADP + (R)-3-Hydroxydecanoyl-[acyl-carrier protein] | cytosol | 2.3.1.85, 2.3.1.86 | CP063121_1_1369 or CP063121_1_1817 or CP063121_1_207 or CP063121_1_211 | -
(3R)-3-Hydroxybutanoyl-[acyl-carrier-protein] hydro-lyase | (R)-3-Hydroxydecanoyl-[acyl-carrier protein] ⇌ H2O + (2E)-Decenoyl-[acp] | cytosol | 2.3.1.85, 2.3.1.86 | CP063121_1_1369 or CP063121_1_1469 or CP063121_1_1817 or CP063121_1_909 | -
Decanoyl-[acyl-carrier protein]:malonyl-CoA C-acyltransferase(decarboxylating, oxoacyl- and enoyl-reducing) | H+ + NADH + (2E)-Decenoyl-[acp] → NAD + Decanoyl-ACP | cytosol | 2.3.1.85, 2.3.1.86 | CP063121_1_1369 or CP063121_1_1693 or CP063121_1_1817 | -
Decanoyl-[acyl-carrier protein]:malonyl-[acyl-carrier-protein] C-acyltransferase (decarboxylating) | H+ + Decanoyl-ACP + Malonyl-acyl-carrierprotein- → CO2 + 3-oxododecanoyl-acp + ACP | cytosol | 2.3.1.85, 2.3.1.86 | CP063121_1_1369 or CP063121_1_1614 or CP063121_1_1817 or CP063121_1_208 or CP063121_1_213 | -
(3R)-3-Hydroxydodecanoyl-[acyl-carrier-protein]:NADP+ oxidoreductase | NADP + D-3-Hydroxydodecanoyl-[acp] ⇌ H+ + NADPH + 3-oxododecanoyl-acp | cytosol | 2.3.1.85, 2.3.1.86 | CP063121_1_1369 or CP063121_1_1817 or CP063121_1_207 or CP063121_1_211 | -
Decanoyl-[acyl-carrier protein]:malonyl-CoA C-acyltransferase(decarboxylating, oxoacyl- and enoyl-reducing and thioester-hydrolysing) | H+ + NADPH + (2E)-Decenoyl-[acp] → NADP + Decanoyl-ACP | cytosol | 2.3.1.85, 2.3.1.86 | CP063121_1_1369 or CP063121_1_1693 or CP063121_1_1817 | -
Octanoyl-[acyl-carrier protein]:malonyl-CoA C-acyltransferase(decarboxylating, oxoacyl- and enoyl-reducing and thioester-hydrolysing) | H+ + NADPH + (2E)-Octenoyl-[acp] → NADP + Octanoyl-ACP | cytosol | 2.3.1.85, 2.3.1.86 | CP063121_1_1369 or CP063121_1_1693 or CP063121_1_1817 | -
(3R)-3-Hydroxypalmitoyl-[acyl-carrier-protein] hydro-lyase | HMA ⇌ H2O + (2E)-Tetradecenoyl-[acp] | cytosol | 2.3.1.85, 2.3.1.86 | CP063121_1_1369 or CP063121_1_1469 or CP063121_1_1817 or CP063121_1_909 | -
Tetradecanoyl-[acyl-carrier protein]:malonyl-CoA C-acyltransferase(decarboxylating, oxoacyl- and enoyl-reducing) | H+ + NADH + (2E)-Tetradecenoyl-[acp] → NAD + Myristoyl-ACP | cytosol | 2.3.1.85, 2.3.1.86 | CP063121_1_1369 or CP063121_1_1693 or CP063121_1_1817 | -
Tetradecanoyl-[acyl-carrier protein]:malonyl-[acyl-carrier-protein] C-acyltransferase (decarboxylating) | H+ + Myristoyl-ACP + Malonyl-acyl-carrierprotein- → CO2 + 3-oxohexadecanoyl-acp + ACP | cytosol | 2.3.1.85, 2.3.1.86 | CP063121_1_1369 or CP063121_1_1614 or CP063121_1_1817 or CP063121_1_208 or CP063121_1_213 | -
(3R)-3-Hydroxypalmitoyl-[acyl-carrier-protein]:NADP+ oxidoreductase | NADP + R-3-hydroxypalmitoyl-acyl-carrierprotein- ⇌ H+ + NADPH + 3-oxohexadecanoyl-acp | cytosol | 2.3.1.85, 2.3.1.86 | CP063121_1_1369 or CP063121_1_1817 or CP063121_1_207 or CP063121_1_211 | -
Tetradecanoyl-[acyl-carrier protein]:malonyl-CoA C-acyltransferase(decarboxylating, oxoacyl- and enoyl-reducing and thioester-hydrolysing) | H+ + NADPH + (2E)-Tetradecenoyl-[acp] → NADP + Myristoyl-ACP | cytosol | 2.3.1.85, 2.3.1.86 | CP063121_1_1369 or CP063121_1_1693 or CP063121_1_1817 | -
(3R)-3-Hydroxybutanoyl-[acyl-carrier protein]:NADP+ oxidoreductase | NADP + (R)-3-Hydroxybutanoyl-[acyl-carrier protein] ⇌ H+ + NADPH + Acetoacetyl-ACP | cytosol | 2.3.1.85, 2.3.1.86 | CP063121_1_1369 or CP063121_1_1817 or CP063121_1_207 or CP063121_1_211 | -
Acyl-[acyl-carrier-protein]:malonyl-[acyl-carrier-protein] C-acyltransferase (decarboxylating) | H+ + Malonyl-acyl-carrierprotein- + Acetyl-ACP → CO2 + Acetoacetyl-ACP + ACP | cytosol | 2.3.1.85, 2.3.1.86 | CP063121_1_1369 or CP063121_1_1614 or CP063121_1_1817 or CP063121_1_208 or CP063121_1_213 | -
Dodecanoyl-[acyl-carrier protein]: malonyl-CoA C-acyltransferase(decarboxylating, oxoacyl- and enoyl-reducing and thioester-hydrolysing) | H+ + NADPH + (2E)-Dodecenoyl-[acp] → NADP + Dodecanoyl-ACP | cytosol | 2.3.1.85, 2.3.1.86 | CP063121_1_1369 or CP063121_1_1693 or CP063121_1_1817 | -
4-methyl-3-oxo-hexanoyl-ACP:NADP+ oxidoreductase | H+ + NADPH + 4-methyl-3-oxo-hexanoyl-ACP ⇌ NADP + 4-methyl-3-hydroxy-hexanoyl-ACP | cytosol | 1.1.1.100 | CP063121_1_207 or CP063121_1_211 | -
6-methyl-3-oxo-octanoyl-ACP:NADP+ oxidoreductase | H+ + NADPH + 6-methyl-3-oxo-octanoyl-ACP ⇌ NADP + 6-methyl-3-hydroxy-octanoyl-ACP | cytosol | 1.1.1.100 | CP063121_1_207 or CP063121_1_211 | -
8-methyl-3-oxo-decanoyl-ACP:NADP+ oxidoreductase | H+ + NADPH + 8-methyl-3-oxo-decanoyl-ACP ⇌ NADP + 8-methyl-3-hydroxy-decanoyl-ACP | cytosol | 1.1.1.100 | CP063121_1_207 or CP063121_1_211 | -
10-methyl-3-oxo-dodecanoyl-ACP:NADP+ oxidoreductase | H+ + NADPH + 10-methyl-3-oxo-dodecanoyl-ACP ⇌ NADP + 10-methyl-3-hydroxy-dodecanoyl-ACP | cytosol | 1.1.1.100 | CP063121_1_207 or CP063121_1_211 | -
12-methyl-3-oxo-tetra-decanoyl-ACP:NADP+ oxidoreductase | H+ + NADPH + 12-methyl-3-oxo-tetra-decanoyl-ACP ⇌ NADP + 12-methyl-3-hydroxy-tetra-decanoyl-ACP | cytosol | 1.1.1.100 | CP063121_1_207 or CP063121_1_211 | -
14-methyl-3-oxo-hexa-decanoyl-ACP:NADP+ oxidoreductase | H+ + NADPH + 14-methyl-3-oxo-hexa-decanoyl-ACP ⇌ NADP + 14-methyl-3-hydroxy-hexa-decanoyl-ACP | cytosol | 1.1.1.100 | CP063121_1_207 or CP063121_1_211 | -
5-methyl-3-oxo-hexanoyl-ACP:NADP+ oxidoreductase | H+ + NADPH + 5-methyl-3-oxo-hexanoyl-ACP ⇌ NADP + 5-methyl-3-hydroxy-hexanoyl-ACP | cytosol | 1.1.1.100 | CP063121_1_207 or CP063121_1_211 | -
7-methyl-3-oxo-octanoyl-ACP:NADP+ oxidoreductase | H+ + NADPH + 7-methyl-3-oxo-octanoyl-ACP ⇌ NADP + 7-methyl-3-hydroxy-octanoyl-ACP | cytosol | 1.1.1.100 | CP063121_1_207 or CP063121_1_211 | -
9-methyl-3-oxo-decanoyl-ACP:NADP+ oxidoreductase | H+ + NADPH + 9-methyl-3-oxo-decanoyl-ACP ⇌ NADP + 9-methyl-3-hydroxy-decanoyl-ACP | cytosol | 1.1.1.100 | CP063121_1_207 or CP063121_1_211 | -
11-methyl-3-oxo-dodecanoyl-ACP:NADP+ oxidoreductase | H+ + NADPH + 11-methyl-3-oxo-dodecanoyl-ACP ⇌ NADP + 11-methyl-3-hydroxy-dodecanoyl-ACP | cytosol | 1.1.1.100 | CP063121_1_207 or CP063121_1_211 | -
13-methyl-3-oxo-tetra-decanoyl-ACP:NADP+ oxidoreductase | H+ + NADPH + 13-methyl-3-oxo-tetra-decanoyl-ACP ⇌ NADP + 13-methyl-3-hydroxy-tetra-decanoyl-ACP | cytosol | 1.1.1.100 | CP063121_1_207 or CP063121_1_211 | -
15-methyl-3-oxo-hexa-decanoyl-ACP:NADP+ oxidoreductase | H+ + NADPH + 15-methyl-3-oxo-hexa-decanoyl-ACP ⇌ NADP + 15-methyl-3-hydroxy-hexa-decanoyl-ACP | cytosol | 1.1.1.100 | CP063121_1_207 or CP063121_1_211 | -
4-methyl-3-oxo-pentanoyl-ACP:NADP+ oxidoreductase | H+ + NADPH + 4-methyl-3-oxo-pentanoyl-ACP ⇌ NADP + 4-methyl-3-hydroxy-pentanoyl-ACP | cytosol | 1.1.1.100 | CP063121_1_207 or CP063121_1_211 | -
6-methyl-3-oxo-heptanoyl-ACP:NADP+ oxidoreductase | H+ + NADPH + 6-methyl-3-oxo-heptanoyl-ACP ⇌ NADP + 6-methyl-3-hydroxy-heptanoyl-ACP | cytosol | 1.1.1.100 | CP063121_1_207 or CP063121_1_211 | -
8-methyl-3-oxo-nonanoyl-ACP:NADP+ oxidoreductase | H+ + NADPH + 8-methyl-3-oxo-nonanoyl-ACP ⇌ NADP + 8-methyl-3-hydroxy-nonanoyl-ACP | cytosol | 1.1.1.100 | CP063121_1_207 or CP063121_1_211 | -
10-methyl-3-oxo-undecanoyl-ACP:NADP+ oxidoreductase | H+ + NADPH + 10-methyl-3-oxo-undecanoyl-ACP ⇌ NADP + 10-methyl-3-hydroxy-undecanoyl-ACP | cytosol | 1.1.1.100 | CP063121_1_207 or CP063121_1_211 | -
12-methyl-3-oxo-tridecanoyl-ACP:NADP+ oxidoreductase | H+ + NADPH + 12-methyl-3-oxo-tridecanoyl-ACP ⇌ NADP + 12-methyl-3-hydroxy-tridecanoyl-ACP | cytosol | 1.1.1.100 | CP063121_1_207 or CP063121_1_211 | -
14-methyl-3-oxo-pentadecanoyl-ACP:NADP+ oxidoreductase | H+ + NADPH + 14-methyl-3-oxo-pentadecanoyl-ACP ⇌ NADP + 14-methyl-3-hydroxy-pentadecanoyl-ACP | cytosol | 1.1.1.100 | CP063121_1_207 or CP063121_1_211 | -
3-Hydroxyoctodecanoyl-ACP:NADP+ oxidoreductase | H+ + NADPH + 3-Oxooctodecanoyl-ACP ⇌ NADP + 3-Hydroxyoctodecanoyl-ACP | cytosol | 1.1.1.100 | CP063121_1_207 or CP063121_1_211 | -
acyl-[acyl-carrier-protein]:NAD+ oxidoreductase | H+ + NADH + trans-2,3-Dehydroacyl-[acyl-carrier protein] → NAD + Acyl-[acyl-carrier protein] | cytosol | 1.3.1.9 | CP063121_1_1693 | -
Acyl-[acyl-carrier protein]:NADP+ oxidoreductase (A-specific) | H+ + NADPH + trans-2,3-Dehydroacyl-[acyl-carrier protein] → NADP + Acyl-[acyl-carrier protein] | cytosol | 1.3.1.10, 1.3.1.104, 1.3.1.39 | CP063121_1_1693 | -
(3R)-3-Hydroxypalmitoyl-[acyl-carrier protein] hydro-lyase | R-3-hydroxypalmitoyl-acyl-carrierprotein- ⇌ H2O + 2-Hexadecenoyl-[acyl-carrier protein] | cytosol | 4.2.1.59 | CP063121_1_1469 or CP063121_1_909 | -
rxn07579 | H+ + NADH + (2E)-Octadecenoyl-[acp] → NAD + Stearoyl-[acyl-carrier protein] | cytosol | 1.3.1.9 | CP063121_1_1693 | -
3-oxoacyl-[acyl-carrier-protein] synthase (n-C12:1) | H+ + Malonyl-acyl-carrierprotein- + cis-dec-3-enoyl-[acyl-carrier protein] → CO2 + ACP + 3-oxo-cis-dodec-5-enoyl-[acyl-carrier protein] | cytosol | 2.3.1.179, 2.3.1.41 | CP063121_1_1614 or CP063121_1_208 | -
3-oxoacyl-[acyl-carrier-protein] reductase (n-C12:1) | H+ + NADPH + 3-oxo-cis-dodec-5-enoyl-[acyl-carrier protein] ⇌ NADP + (R)-3-hydroxy-cis-dodec-5-enoyl-[acyl-carrier protein] | cytosol | 1.1.1.100 | CP063121_1_207 or CP063121_1_211 | -
3-hydroxyacyl-[acyl-carrier-protein] dehydratase (n-C12:1) | (R)-3-hydroxy-cis-dodec-5-enoyl-[acyl-carrier protein] → H2O + trans-3-cis-5-dodecenoyl-[acyl-carrier protein] | cytosol | 4.2.1.59 | CP063121_1_1469 or CP063121_1_909 | -
enoyl-[acyl-carrier-protein] reductase (NADH) (n-C12:1) | H+ + NADH + trans-3-cis-5-dodecenoyl-[acyl-carrier protein] ⇌ NAD + cis-dodec-5-enoyl-[acyl-carrier protein] | cytosol | 1.3.1.9 | CP063121_1_1693 | -
3-oxoacyl-[acyl-carrier-protein] synthase (n-C14:1) | H+ + Malonyl-acyl-carrierprotein- + cis-dodec-5-enoyl-[acyl-carrier protein] → CO2 + ACP + 3-oxo-cis-myristol-7-eoyl-[acyl-carrier protein] | cytosol | 2.3.1.179, 2.3.1.41 | CP063121_1_1614 or CP063121_1_208 | -
3-oxoacyl-[acyl-carrier-protein] reductase (n-C14:1) | H+ + NADPH + 3-oxo-cis-myristol-7-eoyl-[acyl-carrier protein] ⇌ NADP + (R)-3-hydroxy-cis-myristol-7-eoyl-[acyl-carrier protein] | cytosol | 1.1.1.100 | CP063121_1_207 or CP063121_1_211 | -
3-hydroxyacyl-[acyl-carrier-protein] dehydratase (n-C14:1) | (R)-3-hydroxy-cis-myristol-7-eoyl-[acyl-carrier protein] → H2O + trans-3-cis-7-myristoleoyl-[acyl-carrier protein] | cytosol | 4.2.1.59 | CP063121_1_1469 or CP063121_1_909 | -
enoyl-[acyl-carrier-protein] reductase (NADH) (n-C14:1) | H+ + NADH + trans-3-cis-7-myristoleoyl-[acyl-carrier protein] ⇌ NAD + Tetradecenoyl-ACP | cytosol | 1.3.1.9 | CP063121_1_1693 | -
3-oxoacyl-[acyl-carrier-protein] synthase (n-C16:1) | H+ + Malonyl-acyl-carrierprotein- + Tetradecenoyl-ACP → CO2 + ACP + 3-oxo-cis-palm-9-eoyl-[acyl-carrier protein] | cytosol | 2.3.1.179, 2.3.1.41 | CP063121_1_1614 or CP063121_1_208 | -
3-oxoacyl-[acyl-carrier-protein] reductase (n-C16:1) | H+ + NADPH + 3-oxo-cis-palm-9-eoyl-[acyl-carrier protein] ⇌ NADP + (R)-3-hydroxy-cis-palm-9-eoyl-[acyl-carrier protein] | cytosol | 1.1.1.100 | CP063121_1_207 or CP063121_1_211 | -
3-hydroxyacyl-[acyl-carrier-protein] dehydratase (n-C16:1) | (R)-3-hydroxy-cis-palm-9-eoyl-[acyl-carrier protein] → H2O + trans-3-cis-9-palmitoleoyl-[acyl-carrier protein] | cytosol | 4.2.1.59 | CP063121_1_1469 or CP063121_1_909 | -
enoyl-[acyl-carrier-protein] reductase (NADH) (n-C16:1) | H+ + NADH + trans-3-cis-9-palmitoleoyl-[acyl-carrier protein] ⇌ NAD + Hexadecenoyl-ACP | cytosol | 1.3.1.9 | CP063121_1_1693 | -
3-oxoacyl-[acyl-carrier-protein] synthase (n-C18:1) | H+ + Malonyl-acyl-carrierprotein- + Hexadecenoyl-ACP → CO2 + ACP + 3-oxo-cis-vacc-11-enoyl-[acyl-carrier protein] | cytosol | 2.3.1.179, 2.3.1.41 | CP063121_1_1614 or CP063121_1_208 | -
3-oxoacyl-[acyl-carrier-protein] reductase (n-C18:1) | H+ + NADPH + 3-oxo-cis-vacc-11-enoyl-[acyl-carrier protein] ⇌ NADP + (R)-3-hydroxy-cis-vacc-11-enoyl-[acyl-carrier protein] | cytosol | 1.1.1.100 | CP063121_1_207 or CP063121_1_211 | -
3-hydroxyacyl-[acyl-carrier-protein] dehydratase (n-C18:1) | (R)-3-hydroxy-cis-vacc-11-enoyl-[acyl-carrier protein] → H2O + trans-3-cis-11-vacceoyl-[acyl-carrier protein] | cytosol | 4.2.1.59 | CP063121_1_1469 or CP063121_1_909 | -
enoyl-[acyl-carrier-protein] reductase (NADH) (n-C18:1) | H+ + NADH + trans-3-cis-11-vacceoyl-[acyl-carrier protein] ⇌ NAD + Octadecenoyl-ACP | cytosol | 1.3.1.9 | CP063121_1_1693 | -
enoyl-[acyl-carrier-protein] reductase (NADPH) (n-C18:1) | H+ + NADPH + trans-3-cis-11-vacceoyl-[acyl-carrier protein] ⇌ NADP + Octadecenoyl-ACP | cytosol | 1.3.1.10, 1.3.1.104, 1.3.1.39 | CP063121_1_1693 | -
enoyl-[acyl-carrier-protein] reductase (NADPH) (n-C16:1) | H+ + NADPH + trans-3-cis-9-palmitoleoyl-[acyl-carrier protein] ⇌ NADP + Hexadecenoyl-ACP | cytosol | 1.3.1.10, 1.3.1.104, 1.3.1.39 | CP063121_1_1693 | -
enoyl-[acyl-carrier-protein] reductase (NADPH) (n-C14:1) | H+ + NADPH + trans-3-cis-7-myristoleoyl-[acyl-carrier protein] ⇌ NADP + Tetradecenoyl-ACP | cytosol | 1.3.1.10, 1.3.1.104, 1.3.1.39 | CP063121_1_1693 | -
enoyl-[acyl-carrier-protein] reductase (NADPH) (n-C12:1) | H+ + NADPH + trans-3-cis-5-dodecenoyl-[acyl-carrier protein] ⇌ NADP + cis-dodec-5-enoyl-[acyl-carrier protein] | cytosol | 1.3.1.10, 1.3.1.104, 1.3.1.39 | CP063121_1_1693 | -
b-ketoacyl synthetase (Iso-C14:0) | 12 H+ + 8 NADPH + 4 Malonyl-acyl-carrierprotein- + Iso-C6:0 ACP → 4 H2O + 4 CO2 + 8 NADP + 4 ACP + Iso-C14:0 ACP | cytosol | 2.3.1.179, 2.3.1.41 | CP063121_1_1614 or CP063121_1_208 | -
b-ketoacyl synthetase (Iso-C15:0) | 12 H+ + 8 NADPH + 4 Malonyl-acyl-carrierprotein- + Iso-C7:0 ACP → 4 H2O + 4 CO2 + 8 NADP + 4 ACP + iso-C15:0 ACP | cytosol | 2.3.1.179, 2.3.1.41 | CP063121_1_1614 or CP063121_1_208 | -
b-ketoacyl synthetase (C15:0) | 15 H+ + 10 NADPH + 5 Malonyl-acyl-carrierprotein- + Fatty Acid (n-C5:0 ACP) → 5 H2O + 5 CO2 + 10 NADP + 5 ACP + pentadecanoyl-ACP (n-C15:0ACP) | cytosol | 2.3.1.179, 2.3.1.41 | CP063121_1_1614 or CP063121_1_208 | -
b-ketoacyl synthetase (Iso-C16:0) | 15 H+ + 10 NADPH + 5 Malonyl-acyl-carrierprotein- + Iso-C6:0 ACP → 5 H2O + 5 CO2 + 10 NADP + 5 ACP + Iso-C16:0 ACP | cytosol | 2.3.1.179, 2.3.1.41 | CP063121_1_1614 or CP063121_1_208 | -
b-ketoacyl synthetase (C17:0) | 18 H+ + 12 NADPH + 6 Malonyl-acyl-carrierprotein- + Fatty Acid (n-C5:0 ACP) → 6 H2O + 6 CO2 + 12 NADP + 6 ACP + heptadecanoyl-ACP (n-C17:0ACP) | cytosol | 2.3.1.179, 2.3.1.41 | CP063121_1_1614 or CP063121_1_208 | -

Genes: CP063121_1_1369, CP063121_1_1693, CP063121_1_1817, CP063121_1_1469, CP063121_1_909, CP063121_1_207, CP063121_1_211, CP063121_1_1614, CP063121_1_208, CP063121_1_213

Subsystem: fatty acid elongation -- saturated